One subsystem of O_786 (SysBioChalmers/EnzymeConstrained_humanModels), a genome-scale metabolic model of Homo sapiens: 10 reactions and 8 genes.

1. HMR_8275, EC 2.4.1.206
   LacCer pool + UDP-N-acetylglucosamine → H+ + lc3Cer + UDP  (Golgi apparatus)
   Genes: B3GNT5

2. HMR_8276, EC 2.4.1.-
   lc3Cer + UDP-galactose → H+ + lc4Cer + UDP  (Golgi apparatus)
   Genes: B3GALT5

3. HMR_8318, EC 2.4.99.6
   CMP-N-acetylneuraminate + lc4Cer → acngalacglcgalgluside heparan sulfate + CMP + H+  (Golgi apparatus)
   Genes: ST3GAL4 or ST3GAL3

4. HMR_8277, EC 2.4.1.-
   lc3Cer + UDP-galactose → H+ + lactoneotetraosylceramide + UDP  (Golgi apparatus)
   Genes: B3GNT3

5. HMR_8278, EC 2.4.1.-
   lactoneotetraosylceramide + UDP-N-acetylglucosamine → H+ + nLc5Cer + UDP  (Golgi apparatus)
   Genes: B3GNT2

6. UDP-GlcNac:Betagal Beta-1, 3-N-Acetylglucosaminyltransferase 3, Golgi Apparatus
   nLc5Cer + UDP-galactose → H+ + nLc6Cer + UDP  (Golgi apparatus)
   Genes: B3GNT3
   Evidence: PMID 10072769

7. HMR_8305
   nLc6Cer + UDP-N-acetylglucosamine → H+ + nLc7Cer + UDP  (Golgi apparatus)
   Genes: B3GNT2

8. HMR_8316, EC 2.4.1.150
   nLc6Cer + UDP-N-acetylglucosamine → G00077 + H+ + UDP  (Golgi apparatus)
   Genes: GCNT2

9. HMR_8337, EC 2.4.99.10
   CMP-N-acetylneuraminate + nLc6Cer → CMP + H+ + VI3NeuAc-nLc6Cer  (Golgi apparatus)
   Genes: ST3GAL6

10. HMR_8325, EC 2.4.99.10
   CMP-N-acetylneuraminate + lactoneotetraosylceramide → CMP + H+ + sialyl-3-paragloboside  (Golgi apparatus)
   Genes: ST3GAL6

Genes: B3GNT5, B3GALT5, B3GNT3, B3GNT2, GCNT2, ST3GAL4, ST3GAL3, ST3GAL6

Subsystem: Blood group biosynthesis